Path2Models BMID000000142140: Isoquinoline alkaloid biosynthesis
Organism: Dactylococcopsis salina PCC 8305
2 reactions and 2 genes.
The model assigns no subsystems; reactions are grouped by the KEGG pathway of their KEGG reaction, so a group may be only a fragment of its pathway. Arrows are two-way because the pipeline did not curate directions.

reaction | equation | compartment | EC | gene rule | PMID
MNXR32524_i: L-tyrosine:2-oxoglutarate aminotransferase | 2-oxoglutarate + L-tyrosine zwitterion ⇌ 3-(4-hydroxyphenyl)pyruvate + L-glutamate | intracellular | 2.6.1.1, 2.6.1.5, 2.6.1.57, 2.6.1.9 | Dacsa_1437 or Dacsa_0480 | -
MNXR14134_i: L-Tyrosine:oxygen oxidoreductase (deaminating) | H(+) + H2O + dioxygen + L-tyrosine zwitterion ⇌ H(+) + NH4(+) + 3-(4-hydroxyphenyl)pyruvate + hydrogen peroxide | intracellular | 1.4.3.2 | Dacsa_0480 or Dacsa_1437 | -

Genes: Dacsa_1437, Dacsa_0480